Metabolic pathways - Streptococcus constellatus subsp. pharyngis C1050 (part 4 of 4)
KEGG pathway scg01100
Organism: Streptococcus constellatus subsp. pharyngis C1050 (Prokaryotes > Bacteria > Bacilli > Streptococcus)
Genes are placed on KEGG's reference pathway by orthology. The organism may not use every step.

[Further reactions]
Tetrahydrobiopterin <=> 7,8-Dihydrobiopterin. Tetrahydrobiopterin + NADP+ <=> 7,8-Dihydrobiopterin + NADPH + H+ (R11765, EC 1.5.1.3). Catalysed by dihydrofolate reductase: folA.
N-Acetylneuraminate <=> N-Acetyl-D-mannosamine. N-Acetylneuraminate <=> N-Acetyl-D-mannosamine + Pyruvate (R01811, EC 4.1.3.3). Catalysed by N-acetylneuraminate lyase: SCI_0117.
L-2,4-Diaminobutanoate <=> 1,3-Diaminopropane. L-2,4-Diaminobutanoate <=> 1,3-Diaminopropane + CO2 (R07650, EC 4.1.1.86). Catalysed by L-2,4-diaminobutyrate decarboxylase: gadA (SCI_1172).
Propanoate <=> Propanoyl phosphate. ATP + Propanoate <=> ADP + Propanoyl phosphate (R01353, EC 2.7.2.1). Catalysed by acetate kinase: ackA.
D-Galactosamine 6-phosphate <=> D-Tagatose 6-phosphate. D-Galactosamine 6-phosphate + H2O <=> D-Tagatose 6-phosphate + Ammonia (R08365, EC 3.5.99.-). Catalysed by D-galactosamine 6-phosphate deaminase/isomerase: SCI_0075.
D-Tagatose 6-phosphate <=> D-Tagatose 1,6-bisphosphate. D-Tagatose 6-phosphate + ATP <=> D-Tagatose 1,6-bisphosphate + ADP (R03236, EC 2.7.1.11, 2.7.1.144). Catalysed by 6-phosphofructokinase 1: pfkA; tagatose 6-phosphate kinase: lacC (SCI_1410).
D-Tagatose 1,6-bisphosphate <=> D-Glyceraldehyde 3-phosphate. D-Tagatose 1,6-bisphosphate <=> Glycerone phosphate + D-Glyceraldehyde 3-phosphate (R01069, EC 4.1.2.40). Catalysed by tagatose 1,6-diphosphate aldolase: lacD (SCI_0076), lacD1 (SCI_1417).
D-Tagatose 6-phosphate <=> D-Tagatose 1,6-bisphosphate. CTP + D-Tagatose 6-phosphate <=> CDP + D-Tagatose 1,6-bisphosphate (R03237, EC 2.7.1.11). Catalysed by 6-phosphofructokinase 1: pfkA.
D-Tagatose 6-phosphate <=> D-Tagatose 1,6-bisphosphate. UTP + D-Tagatose 6-phosphate <=> UDP + D-Tagatose 1,6-bisphosphate (R03238, EC 2.7.1.11). Catalysed by 6-phosphofructokinase 1: pfkA.
D-Tagatose 6-phosphate <=> D-Tagatose 1,6-bisphosphate. ITP + D-Tagatose 6-phosphate <=> IDP + D-Tagatose 1,6-bisphosphate (R03239, EC 2.7.1.11). Catalysed by 6-phosphofructokinase 1: pfkA.
myo-Inositol 4-phosphate <=> myo-Inositol. myo-Inositol 4-phosphate + H2O <=> myo-Inositol + Orthophosphate (R01186, EC 3.1.3.25). Catalysed by myo-inositol-1(or 4)-monophosphatase: suhB.
Glycerone <=> Glycerone phosphate. Phosphoenolpyruvate + Glycerone <=> Pyruvate + Glycerone phosphate (R01012, EC 2.7.1.121). Catalysed by phosphoenolpyruvate---glycerone phosphotransferase subunit DhaK: SCI_0065; phosphoenolpyruvate---glycerone phosphotransferase subunit DhaL: SCI_0066; phosphoenolpyruvate---glycerone phosphotransferase subunit DhaM: SCI_0067.
Glycerone <=> Glycerol. Glycerol + NAD+ <=> Glycerone + NADH + H+ (R01034, EC 1.1.1.6). Catalysed by glycerol dehydrogenase: gldA (SCI_1359).
3,4-Dihydroxymandelaldehyde <=> 3,4-Dihydroxyphenylethyleneglycol. 3,4-Dihydroxyphenylethyleneglycol + NAD+ <=> 3,4-Dihydroxymandelaldehyde + NADH + H+ (R04880, EC 1.1.1.1). Catalysed by acetaldehyde dehydrogenase / alcohol dehydrogenase: adhE; alcohol dehydrogenase, propanol-preferring: adhP.
3'-Phosphoadenylyl sulfate <=> Adenylyl sulfate. 3'-Phosphoadenylyl sulfate + H2O <=> Adenylyl sulfate + Orthophosphate (R00508, EC 3.1.3.7). Catalysed by bifunctional oligoribonuclease and PAP phosphatase NrnA: SCI_1377.
Lactose <=> alpha-D-Glucose + D-Galactose. Lactose + H2O <=> alpha-D-Glucose + D-Galactose (R01678, EC 3.2.1.23). Catalysed by beta-galactosidase: lacZ (SCI_1409).
Lactose <=> Lactose 6'-phosphate. Protein N(pi)-phospho-L-histidine + Lactose <=> Protein histidine + Lactose 6'-phosphate (R04393, EC 2.7.1.207). Catalysed by lactose PTS system EIIA component: lacF (SCI_1407); lactose PTS system EIICB component: lacE (SCI_1406).
Lactose 6'-phosphate <=> D-Galactose 6-phosphate. Lactose 6'-phosphate + H2O <=> beta-D-Glucose + D-Galactose 6-phosphate (R03256, EC 3.2.1.85). Catalysed by 6-phospho-beta-galactosidase: lacG (SCI_1405).
D-Galactose 6-phosphate <=> D-Tagatose 6-phosphate (R03240, EC 5.3.1.26). Catalysed by galactose-6-phosphate isomerase: lacA (SCI_1414), lacB (SCI_1415).
Raffinose <=> Melibiose. Raffinose + H2O <=> Melibiose + D-Fructose (R02410, EC 3.2.1.26). Catalysed by beta-fructofuranosidase: scrB.
Stachyose <=> D-Gal alpha 1->6D-Gal alpha 1->6D-Glucose. Stachyose + H2O <=> D-Gal alpha 1->6D-Gal alpha 1->6D-Glucose + D-Fructose (R03635, EC 3.2.1.26). Catalysed by beta-fructofuranosidase: scrB.
sn-Glycerol 3-phosphate <=> Glycerone phosphate. sn-Glycerol 3-phosphate + NAD+ <=> Glycerone phosphate + NADH + H+ (R00842, EC 1.1.1.94). Catalysed by glycerol-3-phosphate dehydrogenase (NAD(P)+): gpsA (SCI_1750).
sn-Glycerol 3-phosphate <=> Glycerone phosphate. sn-Glycerol 3-phosphate + NADP+ <=> Glycerone phosphate + NADPH + H+ (R00844, EC 1.1.1.94). Catalysed by glycerol-3-phosphate dehydrogenase (NAD(P)+): gpsA.
sn-Glycerol 3-phosphate <=> Glycerol. ATP + Glycerol <=> ADP + sn-Glycerol 3-phosphate (R00847, EC 2.7.1.30). Catalysed by glycerol kinase: glpK (SCI_0170).
sn-Glycerol 3-phosphate <=> 1-Acyl-sn-glycerol 3-phosphate. Acyl phosphate + sn-Glycerol 3-phosphate <=> 1-Acyl-sn-glycerol 3-phosphate + Orthophosphate (R12241, EC 2.3.1.275). Catalysed by acyl phosphate:glycerol-3-phosphate acyltransferase: SCI_0976.
1,2-Diacyl-sn-glycerol <=> Phosphatidate. ATP + 1,2-Diacyl-sn-glycerol <=> ADP + Phosphatidate (R02240, EC 2.7.1.107). Catalysed by diacylglycerol kinase (ATP): SCI_0880.
Diglucosyldiacylglycerol <=> Glycerophosphoglycoglycerolipid. Phosphatidylglycerol + Diglucosyldiacylglycerol <=> 1,2-Diacyl-sn-glycerol + Glycerophosphoglycoglycerolipid (R05081, EC 2.7.8.20). Catalysed by lipoteichoic acid synthase: SCI_1336.
1,2-Diacyl-sn-glycerol <=> 1,2-Diacyl-3-alpha-D-glucosyl-sn-glycerol. UDP-glucose + 1,2-Diacyl-sn-glycerol <=> UDP + 1,2-Diacyl-3-alpha-D-glucosyl-sn-glycerol (R10850, EC 2.4.1.337). Catalysed by 1,2-diacylglycerol 3-alpha-glucosyltransferase: SCI_1180.
1,2-Diacyl-3-alpha-D-glucosyl-sn-glycerol <=> alpha-Kojibiosyldiacylglycerol. UDP-glucose + 1,2-Diacyl-3-alpha-D-glucosyl-sn-glycerol <=> UDP + alpha-Kojibiosyldiacylglycerol (R05164, EC 2.4.1.208). Catalysed by 1,2-diacylglycerol-3-alpha-glucose alpha-1,2-glucosyltransferase: SCI_1181.
alpha-Kojibiosyldiacylglycerol <=> Glycerophosphoglycoglycerolipid. Phosphatidylglycerol + alpha-Kojibiosyldiacylglycerol <=> 1,2-Diacyl-sn-glycerol + Glycerophosphoglycoglycerolipid (R10849, EC 2.7.8.20). Catalysed by lipoteichoic acid synthase: SCI_1336.
N-Acetyl-D-glucosamine 6-phosphate <=> D-Glucosamine 6-phosphate. N-Acetyl-D-glucosamine 6-phosphate + H2O <=> D-Glucosamine 6-phosphate + Acetate (R02059, EC 3.5.1.25). Catalysed by N-acetylglucosamine-6-phosphate deacetylase: nagA (SCI_0355).
N-Acetyl-D-glucosamine 6-phosphate <=> N-Acetyl-D-mannosamine 6-phosphate (R02087, EC 5.1.3.9). Catalysed by N-acylglucosamine-6-phosphate 2-epimerase: nanE (SCI_0111).
CDP-diacylglycerol <=> Phosphatidylglycerophosphate. CDP-diacylglycerol + sn-Glycerol 3-phosphate <=> CMP + Phosphatidylglycerophosphate (R01801, EC 2.7.8.5). Catalysed by CDP-diacylglycerol---glycerol-3-phosphate 3-phosphatidyltransferase: pgsA (SCI_1922).
Phosphatidylglycerophosphate <=> Phosphatidylglycerol. Phosphatidylglycerophosphate + H2O <=> Phosphatidylglycerol + Orthophosphate (R02029, EC 3.1.3.27). Catalysed by phosphatidylglycerophosphatase: SCI_1565.
Cardiolipin <=> Phosphatidylglycerol. 2 Phosphatidylglycerol <=> Cardiolipin + Glycerol (R07390, EC 2.7.8.-). Catalysed by cardiolipin synthase A/B: cls (SCI_1831).
D-Glucose 6-phosphate <=> D-Glucose. ATP + D-Glucose <=> ADP + D-Glucose 6-phosphate (R00299, EC 2.7.1.2). Catalysed by glucokinase: glcK.
D-Glucose 6-phosphate <=> D-Fructose 6-phosphate (R00771, EC 5.3.1.9). Catalysed by glucose-6-phosphate isomerase: pgi.
Lactosylceramide <=> Glucosylceramide. Lactosylceramide + H2O <=> Glucosylceramide + D-Galactose (R03355, EC 3.2.1.23). Catalysed by beta-galactosidase: lacZ.
Cys-Gly <=> Glycine + L-Cysteine. Cys-Gly + H2O <=> L-Cysteine + Glycine (R00899, EC 3.4.11.2). Catalysed by aminopeptidase N: pepN (SCI_0684).
R-S-Cysteinylglycine <=> S-Substituted L-cysteine. R-S-Cysteinylglycine + H2O <=> S-Substituted L-cysteine + Glycine (R04951, EC 3.4.11.2). Catalysed by aminopeptidase N: pepN.
Glutathione disulfide <=> Glutathione. 2 Glutathione + NADP+ <=> Glutathione disulfide + NADPH + H+ (R00115, EC 1.8.1.7). Catalysed by glutathione reductase (NADPH): gor (SCI_0699).
Glutathione disulfide <=> Glutathione. Hydrogen peroxide + 2 Glutathione <=> Glutathione disulfide + 2 H2O (R00274, EC 1.11.1.9). Catalysed by glutathione peroxidase: SCI_1643.
4-Hydroxy-2-oxoglutarate <=> Glyoxylate. 4-Hydroxy-2-oxoglutarate <=> Pyruvate + Glyoxylate (R00470, EC 4.1.3.42). Catalysed by 2-dehydro-3-deoxyphosphogluconate aldolase / (4S)-4-hydroxy-2-oxoglutarate aldolase: SCI_1640.
L-Asparagine <=> L-Aspartate. L-Asparagine + H2O <=> L-Aspartate + Ammonia (R00485, EC 3.5.1.1). Catalysed by L-asparaginase: ansB (SCI_1579).
ITP <=> IMP. ITP + H2O <=> IMP + Diphosphate (R00720, EC 3.6.1.66). Catalysed by XTP/dITP diphosphohydrolase: SCI_1494.
ITP <=> IDP. ATP + IDP <=> ADP + ITP (R00722, EC 2.7.4.6). Catalysed by nucleoside-diphosphate kinase: ndk.
Ethanol <=> Acetaldehyde. Ethanol + NAD+ <=> Acetaldehyde + NADH + H+ (R00754, EC 1.1.1.1). Catalysed by acetaldehyde dehydrogenase / alcohol dehydrogenase: adhE; alcohol dehydrogenase, propanol-preferring: adhP.
ADP-ribose <=> D-Ribose 5-phosphate. ADP-ribose + H2O <=> AMP + D-Ribose 5-phosphate (R01054, EC 3.6.1.13, 3.6.1.-). Catalysed by ADP-ribose diphosphatase: SCI_0558.
Butanal <=> Butanoyl-CoA. Butanal + CoA + NAD+ <=> Butanoyl-CoA + NADH + H+ (R01172, EC 1.2.1.10). Catalysed by acetaldehyde dehydrogenase / alcohol dehydrogenase: adhE.
L-Asparagine <=> 2-Oxosuccinamate. L-Asparagine + 2-Oxo acid <=> 2-Oxosuccinamate + L-Amino acid (R01346, EC 2.6.1.14). Catalysed by asparagine---oxo-acid transaminase: asp (SCI_0991).
Deoxycytidine <=> dCMP. dCMP + H2O <=> Deoxycytidine + Orthophosphate (R01664, EC 3.1.3.-). Catalysed by pyrimidine 5'-nucleotidase: SCI_1896.
Butanoic acid <=> Butanoyl-CoA. Butanoyl-CoA + Acetate <=> Butanoic acid + Acetyl-CoA (R01179, EC 2.8.3.8). Catalysed by acetate CoA/acetoacetate CoA-transferase alpha subunit: ctfA; acetate CoA/acetoacetate CoA-transferase beta subunit: cftB.
(R)-S-Lactoylglutathione <=> (R)-Lactate. (R)-S-Lactoylglutathione + H2O <=> Glutathione + (R)-Lactate (R01736, EC 3.1.2.6). Catalysed by hydroxyacylglutathione hydrolase: SCI_0632.
(S)-Lactaldehyde <=> Methylglyoxal. (S)-Lactaldehyde + NAD+ <=> Methylglyoxal + NADH + H+ (R10715, EC 1.1.1.6). Catalysed by glycerol dehydrogenase: gldA.
Nicotinamide-beta-riboside <=> Nicotinamide. Nicotinamide-beta-riboside + Orthophosphate <=> Nicotinamide + alpha-D-Ribose 1-phosphate (R02294, EC 2.4.2.1). Catalysed by purine-nucleoside phosphorylase: punA; purine-nucleoside phosphorylase: deoD.
Nicotinamide D-ribonucleotide <=> NAD+. ATP + Nicotinamide D-ribonucleotide <=> Diphosphate + NAD+ (R00137, EC 2.7.7.18). Catalysed by nicotinate-nucleotide adenylyltransferase: nadD.
Deoxycytidine <=> Deoxyuridine. Deoxycytidine + H2O <=> Deoxyuridine + Ammonia (R02485, EC 3.5.4.5). Catalysed by cytidine deaminase: cdd.
Deoxyuridine <=> dUMP. ATP + Deoxyuridine <=> ADP + dUMP (R02099, EC 2.7.1.21). Catalysed by thymidine kinase: tdk.
Deoxyuridine <=> dUMP. dUMP + H2O <=> Deoxyuridine + Orthophosphate (R02102, EC 3.1.3.-). Catalysed by pyrimidine 5'-nucleotidase: SCI_1896.
Deoxyuridine <=> Uracil. Deoxyuridine + Orthophosphate <=> Uracil + 2-Deoxy-D-ribose 1-phosphate (R02484, EC 2.4.2.2, 2.4.2.1). Catalysed by pyrimidine-nucleoside phosphorylase: pdp; purine-nucleoside phosphorylase: punA; purine-nucleoside phosphorylase: deoD.
(R)-S-Lactoylglutathione <=> Methylglyoxal. (R)-S-Lactoylglutathione <=> Glutathione + Methylglyoxal (R02530, EC 4.4.1.5). Catalysed by lactoylglutathione lyase: SCI_0276.
beta-D-Fructose 6-phosphate <=> alpha-D-Glucose 6-phosphate. alpha-D-Glucose 6-phosphate <=> beta-D-Fructose 6-phosphate (R02740, EC 5.3.1.9). Catalysed by glucose-6-phosphate isomerase: pgi.
2-Deoxy-D-ribose 5-phosphate <=> D-Glyceraldehyde 3-phosphate. 2-Deoxy-D-ribose 5-phosphate <=> D-Glyceraldehyde 3-phosphate + Acetaldehyde (R01066, EC 4.1.2.4). Catalysed by deoxyribose-phosphate aldolase: deoC (SCI_1003).
3-Oxoacyl-[acyl-carrier protein] <=> (3R)-3-Hydroxyacyl-[acyl-carrier protein]. (3R)-3-Hydroxyacyl-[acyl-carrier protein] + NADP+ <=> 3-Oxoacyl-[acyl-carrier protein] + NADPH + H+ (R02767, EC 1.1.1.100). Catalysed by 3-oxoacyl-[acyl-carrier protein] reductase: fabG, fabG1, SCI_0837.
(3R)-3-Hydroxyacyl-[acyl-carrier protein] <=> trans-2,3-Dehydroacyl-[acyl-carrier protein]. (3R)-3-Hydroxyacyl-[acyl-carrier protein] <=> trans-2,3-Dehydroacyl-[acyl-carrier protein] + H2O (R10208, EC 4.2.1.59). Catalysed by 3-hydroxyacyl-[acyl-carrier-protein] dehydratase: fabZ.
UDP-N-acetylmuramoyl-L-alanine <=> UDP-N-acetylmuramoyl-L-alanyl-D-glutamate. ATP + UDP-N-acetylmuramoyl-L-alanine + D-Glutamate <=> ADP + Orthophosphate + UDP-N-acetylmuramoyl-L-alanyl-D-glutamate (R02783, EC 6.3.2.9). Catalysed by UDP-N-acetylmuramoylalanine--D-glutamate ligase: murD (SCI_0488).
UDP-N-acetylmuramoyl-L-alanyl-D-glutamate <=> UDP-N-acetylmuramoyl-L-alanyl-gamma-D-glutamyl-L-lysine. ATP + UDP-N-acetylmuramoyl-L-alanyl-D-glutamate + L-Lysine <=> ADP + Orthophosphate + UDP-N-acetylmuramoyl-L-alanyl-gamma-D-glutamyl-L-lysine (R02786, EC 6.3.2.7). Catalysed by UDP-N-acetylmuramoyl-L-alanyl-D-glutamate-L-lysine ligase: murE (SCI_0511).
UDP-N-acetylmuramoyl-L-alanyl-gamma-D-glutamyl-L-lysine <=> UDPMurNAc(oyl-L-Ala-D-gamma-Glu-L-Lys-D-Ala-D-Ala). ATP + UDP-N-acetylmuramoyl-L-alanyl-gamma-D-glutamyl-L-lysine + D-Alanyl-D-alanine <=> ADP + Orthophosphate + UDPMurNAc(oyl-L-Ala-D-gamma-Glu-L-Lys-D-Ala-D-Ala) (R04573, EC 6.3.2.10). Catalysed by UDP-N-acetylmuramoyl-tripeptide--D-alanyl-D-alanine ligase: murF.
UDPMurNAc(oyl-L-Ala-D-gamma-Glu-L-Lys-D-Ala-D-Ala) <=> MurAc(oyl-L-Ala-D-gamma-Glu-L-Lys-D-Ala-D-Ala)-diphospho-undecaprenol. UDPMurNAc(oyl-L-Ala-D-gamma-Glu-L-Lys-D-Ala-D-Ala) + di-trans,poly-cis-Undecaprenyl phosphate <=> UMP + MurAc(oyl-L-Ala-D-gamma-Glu-L-Lys-D-Ala-D-Ala)-diphospho-undecaprenol (R05629, EC 2.7.8.13). Catalysed by phospho-N-acetylmuramoyl-pentapeptide-transferase: mraY.
MurAc(oyl-L-Ala-D-gamma-Glu-L-Lys-D-Ala-D-Ala)-diphospho-undecaprenol <=> Undecaprenyl-diphospho-N-acetylmuramoyl-(N-acetylglucosamine)-L-alanyl-gamma-D-glutamyl-L-lysyl-D-alanyl-D-alanine. MurAc(oyl-L-Ala-D-gamma-Glu-L-Lys-D-Ala-D-Ala)-diphospho-undecaprenol + UDP-N-acetyl-alpha-D-glucosamine <=> Undecaprenyl-diphospho-N-acetylmuramoyl-(N-acetylglucosamine)-L-alanyl-gamma-D-glutamyl-L-lysyl-D-alanyl-D-alanine + UDP (R05662, EC 2.4.1.227). Catalysed by UDP-N-acetylglucosamine--N-acetylmuramyl-(pentapeptide) pyrophosphoryl-undecaprenol N-acetylglucosamine transferase: murG.
Undecaprenyl-diphospho-N-acetylmuramoyl-(N-acetylglucosamine)-L-alanyl-gamma-D-glutamyl-L-lysyl-D-alanyl-D-alanine <=> Undecaprenyl-diphospho-N-acetylmuramoyl-(N-acetylglucosamine)-L-alanyl-D-isoglutaminyl-L-lysyl-D-alanyl-D-alanine. ATP + Undecaprenyl-diphospho-N-acetylmuramoyl-(N-acetylglucosamine)-L-alanyl-gamma-D-glutamyl-L-lysyl-D-alanyl-D-alanine + Ammonia <=> ADP + Orthophosphate + Undecaprenyl-diphospho-N-acetylmuramoyl-(N-acetylglucosamine)-L-alanyl-D-isoglutaminyl-L-lysyl-D-alanyl-D-alanine (R05030, EC 6.3.5.13). Catalysed by lipid II isoglutaminyl synthase (glutamine-hydrolysing): SCI_1101; lipid II isoglutaminyl synthase (glutamine-hydrolysing): SCI_1100.
Undecaprenyl-diphospho-N-acetylmuramoyl-(N-acetylglucosamine)-L-alanyl-gamma-D-glutamyl-L-lysyl-D-alanyl-D-alanine <=> Undecaprenyl-diphospho-N-acetylmuramoyl-(N-acetylglucosamine)-L-alanyl-gamma-D-glutamyl-L-lysyl-(L-alanyl)-D-alanyl-D-alanine. L-Alanyl-tRNA + Undecaprenyl-diphospho-N-acetylmuramoyl-(N-acetylglucosamine)-L-alanyl-gamma-D-glutamyl-L-lysyl-D-alanyl-D-alanine <=> tRNA(Ala) + Undecaprenyl-diphospho-N-acetylmuramoyl-(N-acetylglucosamine)-L-alanyl-gamma-D-glutamyl-L-lysyl-(L-alanyl)-D-alanyl-D-alanine (R08779, EC 2.3.2.10). Catalysed by serine/alanine adding enzyme: murM (SCI_0623).
Undecaprenyl-diphospho-N-acetylmuramoyl-(N-acetylglucosamine)-L-alanyl-gamma-D-glutamyl-L-lysyl-(L-alanyl)-D-alanyl-D-alanine <=> Undecaprenyl-diphospho-N-acetylmuramoyl-(N-acetylglucosamine)-L-alanyl-gamma-D-glutamyl-L-lysyl-(L-alanyl-L-alanyl)-D-alanyl-D-alanine. L-Alanyl-tRNA + Undecaprenyl-diphospho-N-acetylmuramoyl-(N-acetylglucosamine)-L-alanyl-gamma-D-glutamyl-L-lysyl-(L-alanyl)-D-alanyl-D-alanine <=> tRNA(Ala) + Undecaprenyl-diphospho-N-acetylmuramoyl-(N-acetylglucosamine)-L-alanyl-gamma-D-glutamyl-L-lysyl-(L-alanyl-L-alanyl)-D-alanyl-D-alanine (R08780, EC 2.3.2.-). Catalysed by alanine adding enzyme: murN (SCI_0622).
XTP <=> Xanthosine 5'-phosphate. XTP + H2O <=> Xanthosine 5'-phosphate + Diphosphate (R02720, EC 3.6.1.66). Catalysed by XTP/dITP diphosphohydrolase: SCI_1494.
Pantetheine <=> Pantetheine 4'-phosphate. ATP + Pantetheine <=> ADP + Pantetheine 4'-phosphate (R02971, EC 2.7.1.33). Catalysed by type I pantothenate kinase: coaA.
3-Mercaptolactate <=> Mercaptopyruvate. 3-Mercaptolactate + NAD+ <=> Mercaptopyruvate + NADH + H+ (R03104, EC 1.1.1.27). Catalysed by L-lactate dehydrogenase: ldh.
UDP-N-acetylmuramoyl-L-alanine <=> UDP-N-acetylmuramate. ATP + UDP-N-acetylmuramate + L-Alanine <=> ADP + Orthophosphate + UDP-N-acetylmuramoyl-L-alanine (R03193, EC 6.3.2.8). Catalysed by UDP-N-acetylmuramate--alanine ligase: murC (SCI_1507).
Carbamate <=> Carbamoyl phosphate. ATP + Carbamate <=> ADP + Carbamoyl phosphate (R01395, EC 2.7.2.2, 6.3.5.5). Catalysed by carbamate kinase: arcC; carbamoyl-phosphate synthase large subunit: carB; carbamoyl-phosphate synthase small subunit: carA.
L-Selenocysteine <=> L-Alanine + Hydrogen selenide. L-Selenocysteine + Reduced acceptor <=> Hydrogen selenide + L-Alanine + Acceptor (R03599, EC 4.4.1.16). Catalysed by cysteine desulfurase / selenocysteine lyase: sufS (SCI_0407).
Glutaminyl-tRNA <=> L-Glutamyl-tRNA(Gln). Glutaminyl-tRNA + L-Glutamate + Orthophosphate + ADP <=> L-Glutamyl-tRNA(Gln) + L-Glutamine + ATP + H2O (R03905, EC 6.3.5.7). Catalysed by aspartyl-tRNA(Asn)/glutamyl-tRNA(Gln) amidotransferase subunit A: gatA (SCI_1570); aspartyl-tRNA(Asn)/glutamyl-tRNA(Gln) amidotransferase subunit B: gatB (SCI_1568); aspartyl-tRNA(Asn)/glutamyl-tRNA(Gln) amidotransferase subunit C: gatC (SCI_1571).
L-Glutamyl-tRNA(Gln) <=> L-Glutamate. ATP + L-Glutamate + tRNA(Gln) <=> AMP + Diphosphate + L-Glutamyl-tRNA(Gln) (R03651, EC 6.1.1.24). Catalysed by nondiscriminating glutamyl-tRNA synthetase: gltX.
L-Selenocystathionine <=> Selenohomocysteine. L-Selenocystathionine + H2O <=> Selenohomocysteine + Ammonia + Pyruvate (R04941, EC 4.4.1.13). Catalysed by cysteine-S-conjugate beta-lyase: lcd.
L-Selenomethionine <=> Selenomethionyl-tRNA(Met). ATP + L-Selenomethionine + tRNA(Met) <=> AMP + Diphosphate + Selenomethionyl-tRNA(Met) (R04773, EC 6.1.1.10). Catalysed by methionyl-tRNA synthetase: metG (SCI_0541).
trans-3-Chloroallyl aldehyde <=> trans-3-Chloro-2-propene-1-ol. trans-3-Chloro-2-propene-1-ol + NAD+ <=> trans-3-Chloroallyl aldehyde + NADH + H+ (R05233, EC 1.1.1.1). Catalysed by acetaldehyde dehydrogenase / alcohol dehydrogenase: adhE; alcohol dehydrogenase, propanol-preferring: adhP.
cis-3-Chloroallyl aldehyde <=> cis-3-Chloro-2-propene-1-ol. cis-3-Chloro-2-propene-1-ol + NAD+ <=> cis-3-Chloroallyl aldehyde + NADH + H+ (R05234, EC 1.1.1.1). Catalysed by acetaldehyde dehydrogenase / alcohol dehydrogenase: adhE; alcohol dehydrogenase, propanol-preferring: adhP.
(R)-Lipoate <=> Lipoyl-AMP. ATP + (R)-Lipoate <=> Diphosphate + Lipoyl-AMP (R07770, EC 6.3.1.20). Catalysed by lipoate---protein ligase: lplA.
N-Acetyl-D-galactosamine <=> N-Acetyl-D-galactosamine 6-phosphate. N-Acetyl-D-galactosamine + Protein N(pi)-phospho-L-histidine <=> N-Acetyl-D-galactosamine 6-phosphate + Protein histidine (R08366, EC 2.7.1.-). Catalysed by N-acetylgalactosamine PTS system EIIA component: SCI_1636, SCI_1695; N-acetylgalactosamine PTS system EIIB component: SCI_1634; N-acetylgalactosamine PTS system EIIC component: SCI_1633; N-acetylgalactosamine PTS system EIID component: SCI_1632.
D-Galactosamine <=> D-Galactosamine 6-phosphate. D-Galactosamine + Protein N(pi)-phospho-L-histidine <=> D-Galactosamine 6-phosphate + Protein histidine (R08367, EC 2.7.1.-). Catalysed by N-acetylgalactosamine PTS system EIIA component: SCI_1636, SCI_1695.
Maltose 6'-phosphate <=> Maltose. Maltose 6'-phosphate + H2O <=> Maltose + Orthophosphate (R10486, EC 3.1.3.90). Catalysed by maltose 6'-phosphate phosphatase: SCI_1514.
Propane-1,2-diol <=> Hydroxyacetone. Propane-1,2-diol + NAD+ <=> Hydroxyacetone + NADH + H+ (R10717, EC 1.1.1.6). Catalysed by glycerol dehydrogenase: gldA.
L-Allothreonine <=> L-2-Amino-3-oxobutanoic acid. L-Allothreonine + NADP+ <=> L-2-Amino-3-oxobutanoic acid + NADPH + H+ (R10851, EC 1.1.1.381). Catalysed by 3-hydroxy acid dehydrogenase / malonic semialdehyde reductase: SCI_1524.
(R)-Lipoate <=> Enzyme N6-(lipoyl)lysine. ATP + (R)-Lipoate + [Lipoyl-carrier protein]-L-lysine <=> Protein N6-(lipoyl)lysine + AMP + Diphosphate (R11143, EC 6.3.1.20). Catalysed by lipoate---protein ligase: lplA.
Acyl-[acyl-carrier protein] <=> Acyl phosphate. Acyl-[acyl-carrier protein] + Orthophosphate <=> Acyl phosphate + Acyl-carrier protein (R12240, EC 2.3.1.274). Catalysed by phosphate acyltransferase: plsX (SCI_0044).
(R)-Lipoate <=> Lipoylprotein. ATP + (R)-Lipoate + Glycine cleavage system H <=> Lipoylprotein + AMP + Diphosphate (R12433, EC 6.3.1.20). Catalysed by lipoate---protein ligase: lplA.
Dihydrolipoate <=> Dihydrolipoyl-AMP. ATP + Dihydrolipoate <=> Dihydrolipoyl-AMP + Diphosphate (R12434). Catalysed by lipoate---protein ligase: lplA.
Acyl-[acyl-carrier protein] + Malonyl-[acyl-carrier protein] <=> 3-Oxoacyl-[acyl-carrier protein] + CO2 + Acyl-carrier protein (R02768, EC 2.3.1.179). Catalysed by 3-oxoacyl-[acyl-carrier-protein] synthase II: fabF.

[Other genes on the map]
pbp2b (SCI_1430): putative penicillin binding protein 2B [K00687]
SCI_0120: hypothetical protein [K02107]
atpB (SCI_0663): ATP synthase subunit A [K02108]
atpF (SCI_0664): proton-translocating ATPase b subunit [K02109]
atpE (SCI_0662): ATP synthase subunit C [K02110]
atpA (SCI_0666): ATP synthase subunit alpha [K02111; EC 7.1.2.2, 7.2.2.1]
atpD (SCI_0668): ATP synthase subunit beta [K02112; EC 7.1.2.2, 7.2.2.1]
atpH (SCI_0665): ATP synthase subunit delta [K02113]
atpC (SCI_0669): ATP synthase subunit epsilon [K02114]
atpG (SCI_0667): ATP synthase subunit gamma [K02115]
ntpA (SCI_0126): V-type H+-transporting ATPase subunit A [K02117; EC 7.1.2.2, 7.2.2.1]
ntpB (SCI_0127): V-type ATP synthase subunit B [K02118]
ntpC (SCI_0124): V-type sodium ATP synthase subunit C [K02119]
ntpD (SCI_0128): V-type ATP synthase subunit D [K02120]
ntpE (SCI_0123): V-type H+-transporting ATPase subunit E [K02121]
ntpF (SCI_0125): V-type ATP synthase subunit F [K02122]
ntpI (SCI_0121): V-type H+-transporting ATPase subunit I [K02123]
ntpK (SCI_0122): V-type H+-transporting ATPase subunit K [K02124]
nagB (SCI_0602): putative glucosamine-6-phosphate isomerase [K02564; EC 3.5.99.6]
SCI_1741: putative penicillin binding protein IIB [K03693]
pbp1a (SCI_0419): penicillin binding protein 1A [K05366; EC 2.4.99.28, 3.4.16.4]
dacA (SCI_0409): penicillin-binding protein 3 [K07258; EC 3.4.16.4]
SCI_0283: surface antigen [K07260; EC 3.4.17.14]
SCI_1379: serine-type D-Ala-D-Ala carboxypeptidase [K07260; EC 3.4.17.14]
SCI_0144: penicillin-binding protein [K12555; EC 2.4.99.28, 3.4.16.4]
pbp2X (SCI_0370): penicillin-binding protein 2/putative cell division protein FtsI [K12556]

[Modules complete in this genome]
Cysteine biosynthesis, serine => cysteine (M00021)
C10-C20 isoprenoid biosynthesis, bacteria (M00364)
De novo purine biosynthesis, PRPP + glutamine => IMP (M00048)
Adenine ribonucleotide biosynthesis, IMP => ADP,ATP (M00049)
Guanine ribonucleotide biosynthesis, IMP => GDP,GTP (M00050)
Pyrimidine ribonucleotide biosynthesis, UMP => UDP/UTP,CDP/CTP (M00052)
Deoxyribonucleotide biosynthesis, ADP/GDP/CDP/UDP => dATP/dGTP/dCTP/dUTP (M00053)
beta-Oxidation, acyl-CoA synthesis (M00086)
C1-unit interconversion, prokaryotes (M00140)
Glycolysis, core module involving three-carbon compounds (M00002)
Gluconeogenesis, oxaloacetate => fructose-6P (M00003)
Pentose phosphate pathway (Pentose phosphate cycle) (M00004)
PRPP biosynthesis, ribose-5P => PRPP (M00005)
Pentose phosphate pathway, oxidative phase, glucose-6P => ribulose-5P (M00006)
Glycolysis (Embden-Meyerhof pathway), glucose => pyruvate (M00001)
Pentose phosphate pathway, non-oxidative phase, fructose-6P => ribose-5P (M00007)
Threonine biosynthesis, aspartate => homoserine => threonine (M00018)
Coenzyme A biosynthesis, pantothenate => CoA (M00120)
UDP-Glc biosynthesis, Glc => UDP-Glc (M00549)
Ascorbate degradation, ascorbate => D-xylulose-5P (M00550)
Galactose degradation, Leloir pathway, galactose => alpha-D-glucose-1P (M00632)
UDP-Gal biosynthesis, Gal => UDP-Gal (M00554)
F-type ATPase, prokaryotes and chloroplasts (M00157)
V/A-type ATPase, prokaryotes (M00159)
Phosphate acetyltransferase-acetate kinase pathway, acetyl-CoA => acetate (M00579)
Fatty acid biosynthesis, initiation (M00082)
Fatty acid biosynthesis, elongation (M00083)
Pyruvate oxidation, pyruvate => acetyl-CoA (M00307)
Glycogen degradation, glycogen => glucose-6P (M00855)
dTDP-L-Rha biosynthesis, Glc-1P => dTDP-L-Rha (M00793)
Glycogen biosynthesis, glucose-1P => glycogen/starch (M00854)
Pyrimidine deoxyribonucleotide biosynthesis, UDP => dTTP (M00938)
UDP-GlcNAc biosynthesis, prokaryotes, Fru-6P => UDP-GlcNAc (M00909)
UDP-MurNAc biosynthesis, Fru-6P => UDP-MurNAc (M00995)

[Related pathways]
Glycolysis / Gluconeogenesis; Citrate cycle (TCA cycle); Pentose phosphate pathway; Pentose and glucuronate interconversions; Fructose and mannose metabolism; Galactose metabolism; Ascorbate and aldarate metabolism; Fatty acid biosynthesis; Fatty acid degradation; Mycolic acid biosynthesis; Ubiquinone and other terpenoid-quinone biosynthesis; Oxidative phosphorylation; Arginine biosynthesis; Purine metabolism; Pyrimidine metabolism; Alanine, aspartate and glutamate metabolism; Glycine, serine and threonine metabolism; Monobactam biosynthesis; Cysteine and methionine metabolism; Valine, leucine and isoleucine degradation; Valine, leucine and isoleucine biosynthesis; Lysine biosynthesis; Lysine degradation; Benzoate degradation; Tryptophan metabolism; Phenylalanine, tyrosine and tryptophan biosynthesis; Taurine and hypotaurine metabolism; Selenocompound metabolism; Cyanoamino acid metabolism; D-Amino acid metabolism; Glutathione metabolism; Starch and sucrose metabolism; Other glycan degradation; Amino sugar and nucleotide sugar metabolism; Streptomycin biosynthesis; Polyketide sugar unit biosynthesis; Acarbose and validamycin biosynthesis; O-Antigen nucleotide sugar biosynthesis; O-Antigen repeat unit biosynthesis; Exopolysaccharide biosynthesis; Peptidoglycan biosynthesis; Teichoic acid biosynthesis; Glycerolipid metabolism; Inositol phosphate metabolism; Glycerophospholipid metabolism; Pyruvate metabolism; Chloroalkane and chloroalkene degradation; Naphthalene degradation; Aminobenzoate degradation; Glyoxylate and dicarboxylate metabolism; Propanoate metabolism; Butanoate metabolism; C5-Branched dibasic acid metabolism; One carbon pool by folate; Methane metabolism; Carbon fixation by Calvin cycle; Other carbon fixation pathways; Thiamine metabolism; Riboflavin metabolism; Vitamin B6 metabolism; Nicotinate and nicotinamide metabolism; Pantothenate and CoA biosynthesis; Biotin metabolism; Lipoic acid metabolism; Folate biosynthesis; Terpenoid backbone biosynthesis; Nitrogen metabolism; Sulfur metabolism
